Pathway: Metabolic pathways - Marasmius oreades (fairy-ring mushroom) (part 6 of 9)
KEGG pathway more01100
Organism: Marasmius oreades (fairy-ring mushroom) (Eukaryotes > Fungi > Basidiomycetes > Agaricomycetes)
Derived from the reference map by orthology, which does not show that the pathway is active here.

[Further reactions]
  Ubiquinone + NADH + H+ => Ubiquinol + NAD+. Ubiquinone + NADH + H+ + 4 H+ <=> Ubiquinol + NAD+ + 4 H+ (R11945, EC 7.1.1.2). Catalysed by NADH dehydrogenase (ubiquinone) Fe-S protein 1: NUO78 (66075821); NADH dehydrogenase (ubiquinone) Fe-S protein 2: NUO49 (66081725); NADH dehydrogenase (ubiquinone) Fe-S protein 3: ALI1 (66070409); NADH dehydrogenase (ubiquinone) Fe-S protein 7: NDUFS7 (66069536); NADH dehydrogenase (ubiquinone) Fe-S protein 8: E1B28_004659 (66073735); NADH dehydrogenase (ubiquinone) flavoprotein 1: NUO51 (66076224); NADH dehydrogenase (ubiquinone) flavoprotein 2: NUO24 (66077700).
  Ubiquinone + Succinate <=> Ubiquinol + Fumarate (R13223, EC 1.3.5.1). Catalysed by succinate dehydrogenase (ubiquinone) flavoprotein subunit: SDH1_1, SDH1_2; succinate dehydrogenase (ubiquinone) iron-sulfur subunit: SDH2.
  D-Ribose 5-phosphate <=> 5-Phospho-alpha-D-ribose 1-diphosphate. ATP + D-Ribose 5-phosphate <=> AMP + 5-Phospho-alpha-D-ribose 1-diphosphate (R01049, EC 2.7.6.1). Catalysed by ribose-phosphate pyrophosphokinase: E1B28_001072 (66070148), PRPS2_1 (66073784), PRPS2_2 (66076377).
  (Glc)3 (GlcNAc)2 (Man)9 (PP-Dol)1 + Protein asparagine <=> Dolichyl diphosphate + (Glc)3 (GlcNAc)2 (Man)9 (Asn)1. Protein asparagine + G00008 <=> Dolichyl diphosphate + G00009 (R05976, EC 2.4.99.18). Catalysed by dolichyl-diphosphooligosaccharide---protein glycosyltransferase: STT3 (66073921); dolichyl-diphosphooligosaccharide---protein glycosyltransferase subunit 1 (ribophorin I): E1B28_004362 (66073438); dolichyl-diphosphooligosaccharide---protein glycosyltransferase subunit 2 (ribophorin II): E1B28_002603 (66071679); dolichyl-diphosphooligosaccharide---protein glycosyltransferase subunit DAD1/OST2: E1B28_004040 (66073116); dolichyl-diphosphooligosaccharide---protein glycosyltransferase subunit 3/6: E1B28_008845 (66077921); dolichyl-diphosphooligosaccharide---protein glycosyltransferase subunit DDOST/WBP1: E1B28_007466 (66076542).
  ADP + Orthophosphate <=> ATP + H2O. ATP + H2O <=> ADP + Orthophosphate (R00086, EC 3.6.1.5). Catalysed by Golgi apyrase: E1B28_009222 (66078298).
  D-Ribose 5-phosphate + D-Glyceraldehyde 3-phosphate + L-Glutamine <=> Pyridoxal phosphate. D-Ribose 5-phosphate + D-Glyceraldehyde 3-phosphate + L-Glutamine <=> Pyridoxal phosphate + L-Glutamate + 3 H2O + Orthophosphate (R10089, EC 4.3.3.6). Catalysed by pyridoxal 5'-phosphate synthase pdxS subunit: SNZ1 (66071618); pyridoxal 5'-phosphate synthase pdxT subunit: E1B28_001739 (66070815).
  Anhydromevalonyl-CoA + N5-Hydroxy-L-ornithine <=> N5-Anhydromevalonyl-N5-hydroxy-L-ornithine. N5-Hydroxy-L-ornithine + Anhydromevalonyl-CoA <=> N5-Anhydromevalonyl-N5-hydroxy-L-ornithine + CoA (R13753, EC 2.3.1.-). Catalysed by N5-hydroxy-L-ornithine N5-transacylase: ATO1_1 (66071762).
  3-Oxostearoyl-[acp] <=> (3R)-3-Hydroxyoctadecanoyl-[acyl-carrier protein]. 3-Oxostearoyl-[acp] + NADPH + H+ <=> (3R)-3-Hydroxyoctadecanoyl-[acyl-carrier protein] + NADP+ (R07763, EC 1.1.1.100). Catalysed by 3-oxoacyl-[acyl-carrier protein] reductase: E1B28_000704, E1B28_005894, E1B28_009617.
  Octanoic acid <=> [Lipoyl-carrier protein E2]-N6-octanoyl-L-lysine. ATP + Octanoic acid + Lipoyl-carrier protein E2 <=> [Lipoyl-carrier protein E2]-N6-octanoyl-L-lysine + AMP + Diphosphate (R12429, EC 6.3.1.20). Catalysed by lipoate---protein ligase: E1B28_004821 (66073897).
  Hexadecanoic acid <=> Palmitoyl-CoA. Palmitoyl-CoA + H2O <=> CoA + Hexadecanoic acid (R01274, EC 3.1.2.22). Catalysed by palmitoyl-protein thioesterase: E1B28_009991 (66079067).
  Retinol <=> Retinal. Retinol + NAD+ <=> Retinal + NADH + H+ (R02124, EC 1.1.1.1). Catalysed by S-(hydroxymethyl)glutathione dehydrogenase / alcohol dehydrogenase: FDH1 (66073667); alcohol dehydrogenase, propanol-preferring: E1B28_002234 (66071310), E1B28_002235 (66071311), E1B28_007911 (66076987), E1B28_011748 (66080823).
  CoA <=> Acyl-carrier protein. CoA + Apo-[acyl-carrier protein] <=> Adenosine 3',5'-bisphosphate + Acyl-carrier protein (R01625, EC 2.7.8.7, 2.7.8.-). Catalysed by holo-[acyl-carrier protein] synthase: E1B28_004422 (66073498); 4'-phosphopantetheinyl transferase: E1B28_004644 (66073720), E1B28_006017 (66075093).
  Hexadecanoyl-[acp] <=> Palmitoyl-CoA. Hexadecanoyl-[acp] + CoA <=> Palmitoyl-CoA + Acyl-carrier protein (R10700, EC 2.3.1.86). Catalysed by fatty acid synthase subunit beta, fungi type: E1B28_011100.
  Acetoacetyl-CoA <=> Acetoacetate. Succinyl-CoA + Acetoacetate <=> Succinate + Acetoacetyl-CoA (R00410, EC 2.8.3.5). Catalysed by 3-oxoacid CoA-transferase: E1B28_008357 (66077433).
  Acetoacetyl-CoA <=> Acetoacetate. ATP + Acetoacetate + CoA <=> AMP + Diphosphate + Acetoacetyl-CoA (R01357, EC 6.2.1.16). Catalysed by acetoacetyl-CoA synthetase: E1B28_000309 (66069385), E1B28_004341 (66073417), E1B28_005441 (66074517), E1B28_010418 (66079494).
  Acetoacetyl-CoA <=> (S)-3-Hydroxybutanoyl-CoA. (S)-3-Hydroxybutanoyl-CoA + NADP+ <=> Acetoacetyl-CoA + NADPH + H+ (R01976, EC 1.1.1.157). Catalysed by 3-hydroxybutyryl-CoA dehydrogenase: E1B28_010314.
  3alpha,7alpha-Dihydroxy-5beta-cholestane <=> 3alpha,7alpha,12alpha-Trihydroxy-5beta-cholestane. 3alpha,7alpha-Dihydroxy-5beta-cholestane + [Reduced NADPH---hemoprotein reductase] + Oxygen <=> 3alpha,7alpha,12alpha-Trihydroxy-5beta-cholestane + [Oxidized NADPH---hemoprotein reductase] + H2O (R07204, EC 1.14.14.139). Catalysed by sterol 12-alpha-hydroxylase: E1B28_009492.
  Episterol <=> 5,7,24(28)-Ergostatrienol. Episterol + 2 Ferrocytochrome b5 + Oxygen + 2 H+ <=> 5,7,24(28)-Ergostatrienol + 2 Ferricytochrome b5 + 2 H2O (R07505). Catalysed by Delta7-sterol 5-desaturase: E1B28_005920.
  Carnosine <=> beta-Alanyl-N(pi)-methyl-L-histidine. S-Adenosyl-L-methionine + Carnosine <=> S-Adenosyl-L-homocysteine + beta-Alanyl-N(pi)-methyl-L-histidine (R02144, EC 2.1.1.22). Catalysed by carnosine N-methyltransferase: E1B28_006738 (66075814), E1B28_006753 (66075829).
  3-Oxopropanoate <=> beta-Alanine. beta-Alanine + 2-Oxoglutarate <=> 3-Oxopropanoate + L-Glutamate (R00908, EC 2.6.1.19). Catalysed by 4-aminobutyrate aminotransferase: E1B28_006312.
  Propanoyl-CoA <=> 2-Methylacetoacetyl-CoA. Propanoyl-CoA + Acetyl-CoA <=> CoA + 2-Methylacetoacetyl-CoA (R00927, EC 2.3.1.16). Catalysed by acetyl-CoA acyltransferase 1: E1B28_000916, E1B28_001110, E1B28_006915.
  Propanoyl-CoA <=> Enzyme N6-(S-propyldihydrolipoyl)lysine. Propanoyl-CoA + Enzyme N6-(dihydrolipoyl)lysine <=> CoA + Enzyme N6-(S-propyldihydrolipoyl)lysine (R10998, EC 2.3.1.168). Catalysed by 2-oxoisovalerate dehydrogenase E2 component (dihydrolipoyl transacylase): E1B28_009553.
  L-Glutamate <=> L-Glutamine. L-Glutamine + H2O <=> L-Glutamate + Ammonia (R00256, EC 6.3.5.5). Catalysed by carbamoyl-phosphate synthase large subunit: E1B28_010078; carbamoyl-phosphate synthase small subunit: E1B28_000626; carbamoyl-phosphate synthase / aspartate carbamoyltransferase: E1B28_012198.
  2-Oxoglutaramate <=> 2-Oxoglutarate. 2-Oxoglutaramate + H2O <=> 2-Oxoglutarate + Ammonia (R00269, EC 3.5.1.3). Catalysed by omega-amidase: E1B28_008577 (66077653).
  2-Oxoglutarate <=> L-Glutamate. 2 L-Glutamate + NAD+ <=> L-Glutamine + 2-Oxoglutarate + NADH + H+ (R00093, EC 1.4.1.14). Catalysed by glutamate synthase (NADH): GLT1 (66071664).
  L-Glutamate <=> (S)-1-Pyrroline-5-carboxylate. (S)-1-Pyrroline-5-carboxylate + NAD+ + 2 H2O <=> L-Glutamate + NADH + H+ (R00707, EC 1.2.1.88). Catalysed by 1-pyrroline-5-carboxylate dehydrogenase: E1B28_011492.
  2-Oxoglutarate <=> L-Glutamate. L-Glutamate + NAD+ + H2O <=> 2-Oxoglutarate + Ammonia + NADH + H+ (R00243, EC 1.4.1.2). Catalysed by glutamate dehydrogenase: E1B28_012762 (66081837).
  Glycine + 2-Oxoglutarate <=> Glyoxylate + L-Glutamate. Glycine + H2O + Oxygen <=> Glyoxylate + Ammonia + Hydrogen peroxide (R00366, EC 1.4.3.3). Catalysed by D-amino-acid oxidase: E1B28_010899 (66079974), E1B28_010900 (66079975).
  Glyoxylate <=> Glycolate. Glycolate + NADP+ <=> Glyoxylate + NADPH + H+ (R00465, EC 1.1.1.79). Catalysed by glyoxylate/hydroxypyruvate reductase: E1B28_004973, E1B28_004988.
  Glyoxylate <=> (4R)-4-Hydroxy-2-oxoglutarate. (4R)-4-Hydroxy-2-oxoglutarate <=> Pyruvate + Glyoxylate (R00471, EC 4.1.3.16). Catalysed by 4-hydroxy-2-oxoglutarate aldolase: E1B28_006317 (66075393), E1B28_007270 (66076346), E1B28_008904 (66077980).
  (4R)-4-Hydroxy-2-oxoglutarate <=> L-erythro-4-Hydroxyglutamate. L-erythro-4-Hydroxyglutamate + 2-Oxoglutarate <=> (4R)-4-Hydroxy-2-oxoglutarate + L-Glutamate (R05052, EC 2.6.1.1). Catalysed by aspartate aminotransferase, mitochondrial: GOT2.
  L-erythro-4-Hydroxyglutamate <=> L-1-Pyrroline-3-hydroxy-5-carboxylate. L-1-Pyrroline-3-hydroxy-5-carboxylate + NAD+ + 2 H2O <=> L-erythro-4-Hydroxyglutamate + NADH + H+ (R04444, EC 1.2.1.88). Catalysed by 1-pyrroline-5-carboxylate dehydrogenase: E1B28_011492.
  L-erythro-4-Hydroxyglutamate <=> L-1-Pyrroline-3-hydroxy-5-carboxylate. L-1-Pyrroline-3-hydroxy-5-carboxylate + NADP+ + 2 H2O <=> L-erythro-4-Hydroxyglutamate + NADPH + H+ (R04445, EC 1.2.1.88). Catalysed by 1-pyrroline-5-carboxylate dehydrogenase: E1B28_011492.
  L-erythro-4-Hydroxyglutamate <=> L-4-Hydroxyglutamate semialdehyde. L-erythro-4-Hydroxyglutamate + NADH + H+ <=> L-4-Hydroxyglutamate semialdehyde + NAD+ + H2O (R05051, EC 1.2.1.88). Catalysed by 1-pyrroline-5-carboxylate dehydrogenase: E1B28_011492.
  L-Serine + Glyoxylate <=> Glycine + Hydroxypyruvate. L-Serine + Pyruvate <=> Hydroxypyruvate + L-Alanine (R00585, EC 2.6.1.51). Catalysed by alanine-glyoxylate transaminase / serine-glyoxylate transaminase / serine-pyruvate transaminase: E1B28_007444.
  Pyridoxine <=> Pyridoxine phosphate. ATP + Pyridoxine <=> ADP + Pyridoxine phosphate (R01909, EC 2.7.1.35). Catalysed by pyridoxine kinase: E1B28_005547 (66074623).
  Pyridoxine <=> Pyridoxine phosphate. Pyridoxine + Orthophosphate <=> Pyridoxine phosphate + H2O (R01911, EC 3.1.3.74). Catalysed by pyridoxal phosphate phosphatase PHOSPHO2: E1B28_000655 (66069731).
  Glycine <=> L-Threonine. L-Threonine <=> Glycine + Acetaldehyde (R00751, EC 4.1.2.48). Catalysed by threonine aldolase: E1B28_001311 (66070387).
  alpha-Aminopropiononitrile <=> Alanine. alpha-Aminopropiononitrile + 2 H2O <=> Alanine + Ammonia (R03542, EC 3.5.5.1). Catalysed by nitrilase: E1B28_002226 (66071302), E1B28_010491 (66079567), E1B28_010562 (66079638).
  gamma-Amino-gamma-cyanobutanoate <=> Glutamate. gamma-Amino-gamma-cyanobutanoate + 2 H2O <=> Glutamate + Ammonia (R01887, EC 3.5.5.1). Catalysed by nitrilase: E1B28_002226, E1B28_010491, E1B28_010562.
  Pyruvate <=> (S)-Lactate. (S)-Lactate + 2 Ferricytochrome c <=> Pyruvate + 2 Ferrocytochrome c + 2 H+ (R00196, EC 1.1.2.3). Catalysed by L-lactate dehydrogenase (cytochrome): E1B28_001202 (66070278), E1B28_010198 (66079274), E1B28_010222 (66079298).
  (S)-Lactate <=> Acetate. (S)-Lactate + Oxygen <=> Acetate + CO2 + H2O (R00319, EC 1.13.12.4). Catalysed by lactate 2-monooxygenase: E1B28_012807 (66081882).
  Acetate <=> Acetyl-CoA. Acetyl-CoA + H2O <=> CoA + Acetate (R00227, EC 3.1.2.1). Catalysed by acetyl-CoA hydrolase: ACU8 (66080546).
  Acetate <=> Acetyl adenylate. ATP + Acetate <=> Diphosphate + Acetyl adenylate (R00316, EC 6.2.1.1). Catalysed by acetyl-CoA synthetase: ACS1.
  Acetyl adenylate <=> Acetyl-CoA. Acetyl adenylate + CoA <=> AMP + Acetyl-CoA (R00236, EC 6.2.1.1). Catalysed by acetyl-CoA synthetase: ACS1.
  Acetaldehyde <=> Acetate. Acetaldehyde + NAD+ + H2O <=> Acetate + NADH + H+ (R00710, EC 1.2.1.3). Catalysed by aldehyde dehydrogenase (NAD+): E1B28_001181, E1B28_002155, E1B28_004448, E1B28_005261, E1B28_005280, E1B28_005282, E1B28_005629, E1B28_006037, E1B28_009454, E1B28_010616, E1B28_010618, E1B28_013156; aldehyde dehydrogenase family 7 member A1: E1B28_006610.
  Acetaldehyde <=> Acetate. Acetaldehyde + NADP+ + H2O <=> Acetate + NADPH + H+ (R00711, EC 1.2.1.5). Catalysed by aldehyde dehydrogenase (NAD(P)+): E1B28_009537.
  Pyruvate <=> (R)-Lactate. (R)-Lactate + 2 Ferricytochrome c <=> Pyruvate + 2 Ferrocytochrome c + 2 H+ (R00197, EC 1.1.2.4). Catalysed by D-lactate dehydrogenase (cytochrome): E1B28_002484 (66071560), E1B28_013565 (66082640).
  Pyruvate <=> Acetyl-CoA. Pyruvate + CoA + NAD+ <=> Acetyl-CoA + CO2 + NADH + H+ (R00209, EC 1.2.1.104). Catalysed by pyruvate dehydrogenase E1 component subunit alpha: E1B28_003261 (66072337); pyruvate dehydrogenase E1 component subunit beta: E1B28_004283 (66073359); dihydrolipoyl dehydrogenase: LPD1; pyruvate dehydrogenase E2 component (dihydrolipoyllysine-residue acetyltransferase): E1B28_001185 (66070261).
  Pyruvate <=> L-Cysteine. L-Cysteine + H2O <=> Hydrogen sulfide + Pyruvate + Ammonia (R00782, EC 4.4.1.1). Catalysed by cystathionine gamma-lyase: E1B28_005256, E1B28_005278, E1B28_008263.
  L-Cystine <=> Thiocysteine. L-Cystine + H2O <=> Pyruvate + Ammonia + Thiocysteine (R02408, EC 4.4.1.1). Catalysed by cystathionine gamma-lyase: E1B28_005256, E1B28_005278, E1B28_008263.
  L-Cysteate <=> 3-Sulfopyruvate. L-Cysteate + 2-Oxoglutarate <=> 3-Sulfopyruvate + L-Glutamate (R02433, EC 2.6.1.1). Catalysed by aspartate aminotransferase, mitochondrial: GOT2.
  Pyruvate <=> Mercaptopyruvate. Mercaptopyruvate + Thioredoxin <=> Hydrogen sulfide + Pyruvate + Thioredoxin disulfide (R03105, EC 2.8.1.2). Catalysed by thiosulfate/3-mercaptopyruvate sulfurtransferase: E1B28_001307 (66070383), E1B28_013475 (66082550).
  3-Sulfinylpyruvate <=> 3-Sulfino-L-alanine. 3-Sulfino-L-alanine + 2-Oxoglutarate <=> 3-Sulfinylpyruvate + L-Glutamate (R02619, EC 2.6.1.1). Catalysed by aspartate aminotransferase, mitochondrial: GOT2.
  L-Cysteine + [Enzyme]-cysteine <=> [Enzyme]-S-sulfanylcysteine. [Enzyme]-cysteine + L-Cysteine <=> [Enzyme]-S-sulfanylcysteine + L-Alanine (R07460, EC 2.8.1.7). Catalysed by cysteine desulfurase: E1B28_009199 (66078275).
  3-Sulfino-L-alanine <=> Hypotaurine. 3-Sulfino-L-alanine <=> Hypotaurine + CO2 (R02466, EC 4.1.1.15). Catalysed by glutamate decarboxylase: E1B28_008487, E1B28_008607.
  Taurine <=> L-Cysteate. L-Cysteate <=> Taurine + CO2 (R01682, EC 4.1.1.15). Catalysed by glutamate decarboxylase: E1B28_008487, E1B28_008607.
  Pyruvate <=> (R)-Lactate. Pyruvate + (R)-2-Hydroxyglutarate <=> (R)-Lactate + 2-Oxoglutarate (R11593, EC 1.1.99.40). Catalysed by (R)-2-hydroxyglutarate---pyruvate transhydrogenase: E1B28_001223 (66070299).
  Mercaptopyruvate <=> L-Cysteine. L-Cysteine + 2-Oxoglutarate <=> Mercaptopyruvate + Glutamate (R00896, EC 2.6.1.1). Catalysed by aspartate aminotransferase, mitochondrial: GOT2.
  Phosphoenolpyruvate <=> Pyruvate. Nucleoside triphosphate + Pyruvate <=> NDP + Phosphoenolpyruvate (R02320, EC 2.7.1.40). Catalysed by pyruvate kinase: E1B28_001043.
  Glyoxylate <=> Glycolate. Glycolate + NAD+ <=> Glyoxylate + NADH + H+ (R00717, EC 1.1.1.26). Catalysed by glyoxylate reductase: E1B28_010089.
  2-Oxoglutarate <=> Succinyl-CoA. 2-Oxoglutarate + CoA + NAD+ <=> Succinyl-CoA + CO2 + NADH + H+ (R08549, EC 1.2.1.105). Catalysed by 2-oxoglutarate dehydrogenase E1 component: KGD1; dihydrolipoyl dehydrogenase: LPD1; 2-oxoglutarate dehydrogenase E2 component (dihydrolipoamide succinyltransferase): E1B28_006170.
  trans,trans-Farnesyl diphosphate <=> Squalene. 2 trans,trans-Farnesyl diphosphate + NADPH + H+ <=> Squalene + 2 Diphosphate + NADP+ (R06223, EC 2.5.1.21). Catalysed by farnesyl-diphosphate farnesyltransferase: E1B28_000697.
  Lanosterol <=> 4,4-Dimethyl-5alpha-cholesta-8,14,24-trien-3beta-ol. Lanosterol + 6 Reduced ferredoxin + 6 H+ + 3 Oxygen <=> 4,4-Dimethyl-5alpha-cholesta-8,14,24-trien-3beta-ol + Formate + 6 Oxidized ferredoxin + 4 H2O (R12323, EC 1.14.15.36). Catalysed by sterol 14alpha-demethylase: E1B28_011115.
  Succinate semialdehyde <=> 2,4-Dihydroxyhept-2-enedioate. Succinate semialdehyde + Pyruvate <=> 2,4-Dihydroxyhept-2-enedioate (R01647, EC 4.1.2.52). Catalysed by 4-hydroxy-2-oxoheptanedioate aldolase: E1B28_012990 (66082065), E1B28_012992 (66082067), E1B28_013420 (66082495), E1B28_013574 (66082649).
  2-Methylpropanoyl-CoA <=> 2-Methylprop-2-enoyl-CoA. 2-Methylpropanoyl-CoA + Acceptor <=> 2-Methylprop-2-enoyl-CoA + Reduced acceptor (R02661, EC 1.3.8.5, 1.3.8.7). Catalysed by acyl-CoA dehydrogenase: E1B28_004631; short-chain 2-methylacyl-CoA dehydrogenase: E1B28_003925.
  2-Methylprop-2-enoyl-CoA <=> (S)-3-Hydroxyisobutyryl-CoA. 2-Methylprop-2-enoyl-CoA + H2O <=> (S)-3-Hydroxyisobutyryl-CoA (R04224, EC 4.2.1.17). Catalysed by enoyl-CoA hydratase: E1B28_010001.
  (S)-3-Hydroxyisobutyryl-CoA <=> (S)-3-Hydroxyisobutyrate. (S)-3-Hydroxyisobutyryl-CoA + H2O <=> CoA + (S)-3-Hydroxyisobutyrate (R05064, EC 3.1.2.4). Catalysed by 3-hydroxyisobutyryl-CoA hydrolase: E1B28_009202.
  (S)-3-Hydroxyisobutyrate <=> (S)-Methylmalonate semialdehyde. (S)-3-Hydroxyisobutyrate + NAD+ <=> (S)-Methylmalonate semialdehyde + NADH + H+ (R05066, EC 1.1.1.31). Catalysed by 3-hydroxyisobutyrate dehydrogenase: E1B28_002624 (66071700); 3-hydroxyisobutyrate/3-hydroxypropionate dehydrogenase: E1B28_010121.
  (S)-Methylmalonate semialdehyde <=> Propanoyl-CoA. (S)-Methylmalonate semialdehyde + CoA + NAD+ <=> Propanoyl-CoA + CO2 + NADH + H+ (R00935, EC 1.2.1.27). Catalysed by malonate-semialdehyde dehydrogenase (acetylating) / methylmalonate-semialdehyde dehydrogenase: E1B28_000899.
  (S)-Methylmalonate semialdehyde <=> Methylmalonate. (S)-Methylmalonate semialdehyde + NAD+ + H2O <=> Methylmalonate + NADH + H+ (R03869, EC 1.2.1.3). Catalysed by aldehyde dehydrogenase (NAD+): E1B28_001181, E1B28_002155, E1B28_004448, E1B28_005261, E1B28_005280, E1B28_005282, E1B28_005629, E1B28_006037, E1B28_009454, E1B28_010616, E1B28_010618, E1B28_013156; aldehyde dehydrogenase family 7 member A1: E1B28_006610.
  2-Methylpropanoyl-CoA <=> [Dihydrolipoyllysine-residue (2-methylpropanoyl)transferase] S-(2-methylpropanoyl)dihydrolipoyllysine. 2-Methylpropanoyl-CoA + Enzyme N6-(dihydrolipoyl)lysine <=> CoA + [Dihydrolipoyllysine-residue (2-methylpropanoyl)transferase] S-(2-methylpropanoyl)dihydrolipoyllysine (R02662, EC 2.3.1.168). Catalysed by 2-oxoisovalerate dehydrogenase E2 component (dihydrolipoyl transacylase): E1B28_009553.
  Phosphatidylcholine <=> Phosphatidate. Phosphatidylcholine + H2O <=> Phosphatidate + Choline (R01310, EC 3.1.4.4). Catalysed by phospholipase D1/2: E1B28_002985 (66072061), E1B28_012546 (66081621).
  Phenylpyruvate <=> 2-Hydroxy-3-phenylpropenoate (R01378, EC 5.3.2.1). Catalysed by phenylpyruvate tautomerase: E1B28_013158 (66082233).
  2-Phenylacetamide <=> Phenylacetic acid. 2-Phenylacetamide + H2O <=> Phenylacetic acid + Ammonia (R02540, EC 3.5.1.4). Catalysed by amidase: E1B28_000300 (66069376), E1B28_000859 (66069935), E1B28_005767 (66074843), E1B28_006517 (66075593).
  Phenylacetic acid <=> Phenylacetaldehyde. Phenylacetaldehyde + NAD+ + H2O <=> Phenylacetic acid + NADH + H+ (R02536, EC 1.2.1.5). Catalysed by aldehyde dehydrogenase (NAD(P)+): E1B28_009537.
  Phenylacetic acid <=> Phenylacetaldehyde. Phenylacetaldehyde + NADP+ + H2O <=> Phenylacetic acid + NADPH + H+ (R02537, EC 1.2.1.5). Catalysed by aldehyde dehydrogenase (NAD(P)+): E1B28_009537.
  3-Fumarylpyruvate <=> Fumarate + Pyruvate. 3-Fumarylpyruvate + H2O <=> Fumarate + Pyruvate (R01085, EC 3.7.1.5). Catalysed by acylpyruvate hydrolase: E1B28_009311 (66078387).
  L-Phenylalanine <=> Phenethylamine. L-Phenylalanine <=> Phenethylamine + CO2 (R00699, EC 4.1.1.28). Catalysed by aromatic-L-amino-acid/L-tryptophan decarboxylase: E1B28_010042.
  L-Tyrosine + 3,4-Dihydroxy-L-phenylalanine <=> Dopaquinone. 3,4-Dihydroxy-L-phenylalanine + L-Tyrosine + Oxygen <=> Dopaquinone + 3,4-Dihydroxy-L-phenylalanine + H2O (R02078, EC 1.14.18.1). Catalysed by tyrosinase: E1B28_003052, E1B28_003053, E1B28_006242, E1B28_008888, E1B28_012975, E1B28_012985, E1B28_013014.
  3-(4-Hydroxyphenyl)pyruvate <=> 2-Hydroxy-3-(4-hydroxyphenyl)propenoate (R03342, EC 5.3.2.1). Catalysed by phenylpyruvate tautomerase: E1B28_013158.
  4-Hydroxyphenylacetaldehyde <=> 4-Hydroxyphenylacetate. 4-Hydroxyphenylacetaldehyde + NAD+ + H2O <=> 4-Hydroxyphenylacetate + NADH + H+ (R02695, EC 1.2.1.5). Catalysed by aldehyde dehydrogenase (NAD(P)+): E1B28_009537.
  4-Hydroxyphenylacetaldehyde <=> 4-Hydroxyphenylacetate. 4-Hydroxyphenylacetaldehyde + NADP+ + H2O <=> 4-Hydroxyphenylacetate + NADPH + H+ (R02697, EC 1.2.1.5). Catalysed by aldehyde dehydrogenase (NAD(P)+): E1B28_009537.
  Mandelonitrile <=> Prunasin. Prunasin + H2O <=> Mandelonitrile + D-Glucose (R02558, EC 3.2.1.21). Catalysed by beta-glucosidase: BGL1B_1 (66074079), BGL1B_3 (66079728); beta-glucosidase: E1B28_000625 (66069701), E1B28_002228 (66071304), E1B28_005331 (66074407), E1B28_007049 (66076125), E1B28_008580 (66077656).
  Prunasin <=> Amygdalin. Prunasin + D-Glucose <=> Amygdalin + H2O (R02985, EC 3.2.1.21). Catalysed by beta-glucosidase: BGL1B_1, BGL1B_3; beta-glucosidase: E1B28_000625, E1B28_002228, E1B28_005331, E1B28_007049, E1B28_008580.
  Quercetin <=> Isoquercitrin. Isoquercitrin + H2O <=> Quercetin + beta-D-Glucose (R13065, EC 3.2.1.21). Catalysed by beta-glucosidase: E1B28_000625, E1B28_002228, E1B28_005331, E1B28_007049, E1B28_008580.
  D-Ribulose 5-phosphate <=> D-Ribulose. ATP + D-Ribulose <=> ADP + D-Ribulose 5-phosphate (R01526, EC 2.7.1.47). Catalysed by D-ribulokinase: E1B28_003982 (66073058).
  GMP <=> GDP. GDP + H2O <=> GMP + Orthophosphate (R00328, EC 3.6.1.5). Catalysed by Golgi apyrase: E1B28_009222.
  GDP <=> GTP. GTP + H2O <=> GDP + Orthophosphate (R00335, EC 3.6.1.5). Catalysed by Golgi apyrase: E1B28_009222.
  Guanosine 3'-diphosphate 5'-triphosphate <=> Guanosine 3',5'-bis(diphosphate). Guanosine 3'-diphosphate 5'-triphosphate + H2O <=> Guanosine 3',5'-bis(diphosphate) + Orthophosphate (R03409, EC 3.6.1.11). Catalysed by exopolyphosphatase: E1B28_006507 (66075583).
  GDP <=> GTP. GTP + Pyruvate <=> GDP + Phosphoenolpyruvate (R00430, EC 2.7.1.40). Catalysed by pyruvate kinase: E1B28_001043.
  GTP <=> 3',5'-Cyclic GMP. GTP <=> 3',5'-Cyclic GMP + Diphosphate (R00434, EC 4.6.1.1). Catalysed by adenylate cyclase: E1B28_000179 (66069255).
  Xanthosine 5'-phosphate <=> Xanthosine. Xanthosine 5'-phosphate + H2O <=> Xanthosine + Orthophosphate (R02719, EC 3.1.3.5). Catalysed by 5'-nucleotidase: E1B28_005020, E1B28_008535.
  Xanthosine <=> Xanthine. Xanthosine + Orthophosphate <=> Xanthine + alpha-D-Ribose 1-phosphate (R02297, EC 2.4.2.1). Catalysed by purine-nucleoside phosphorylase: E1B28_006302.
  dGTP <=> dGMP. dGTP + H2O <=> dGMP + Diphosphate (R01855, EC 3.6.1.-). Catalysed by XTP/dITP diphosphohydrolase: E1B28_006188 (66075264).
  Deoxyguanosine <=> dGMP. dGMP + H2O <=> Deoxyguanosine + Orthophosphate (R01968, EC 3.1.3.5, 3.1.3.89). Catalysed by 5'-nucleotidase: E1B28_005020, E1B28_008535; 5'-deoxynucleotidase: E1B28_007134 (66076210).
  Deoxyguanosine <=> Guanine. Deoxyguanosine + Orthophosphate <=> Guanine + 2-Deoxy-D-ribose 1-phosphate (R01969, EC 2.4.2.1). Catalysed by purine-nucleoside phosphorylase: E1B28_006302.
  Dihydrofolate <=> Folate. Dihydrofolate + NAD+ <=> Folate + NADH + H+ (R02235, EC 1.5.1.3). Catalysed by dihydrofolate reductase: E1B28_001055.
  Folate <=> Tetrahydrofolate. Tetrahydrofolate + 2 NAD+ <=> Folate + 2 NADH + 2 H+ (R00937, EC 1.5.1.3). Catalysed by dihydrofolate reductase: E1B28_001055.
  5,10-Methylenetetrahydrofolate <=> 5-Methyltetrahydrofolate. 5-Methyltetrahydrofolate + NADP+ <=> 5,10-Methylenetetrahydrofolate + NADPH + H+ (R01224, EC 1.5.1.53). Catalysed by methylenetetrahydrofolate reductase (NADPH): E1B28_007686 (66076762), E1B28_009106 (66078182).
  Folinic acid <=> 5,10-Methenyltetrahydrofolate. ATP + Folinic acid + H+ <=> ADP + Orthophosphate + 5,10-Methenyltetrahydrofolate (R02301, EC 6.3.3.2). Catalysed by 5-formyltetrahydrofolate cyclo-ligase: E1B28_006120 (66075196).
  Tetrahydrofolate <=> 10-Formyltetrahydrofolate. L-Methionyl-tRNA + 10-Formyltetrahydrofolate <=> Tetrahydrofolate + N-Formylmethionyl-tRNA (R03940, EC 2.1.2.9). Catalysed by methionyl-tRNA formyltransferase: E1B28_005703 (66074779).
  Tetrahydrofolate <=> 5,10-Methenyltetrahydrofolate. 5'-Phosphoribosylglycinamide + 5,10-Methenyltetrahydrofolate + H2O <=> 5'-Phosphoribosyl-N-formylglycinamide + Tetrahydrofolate (R04326, EC 2.1.2.2). Catalysed by phosphoribosylglycinamide formyltransferase: E1B28_008498, E1B28_009705.
  Folate <=> Tetrahydrofolate. Tetrahydrofolate + 2 NADP+ <=> Folate + 2 NADPH + 2 H+ (R00940, EC 1.5.1.3). Catalysed by dihydrofolate reductase: E1B28_001055.
  Dihydrofolate <=> Folate. Dihydrofolate + NADP+ <=> Folate + NADPH + H+ (R02236, EC 1.5.1.3). Catalysed by dihydrofolate reductase: E1B28_001055.
  Thiosulfate <=> Sulfite. Thiosulfate + Cyanide ion <=> Sulfite + Thiocyanate (R01931, EC 2.8.1.1). Catalysed by thiosulfate/3-mercaptopyruvate sulfurtransferase: E1B28_001307, E1B28_013475.
  Sulfate <=> Adenylyl sulfate. ADP + Sulfate <=> Orthophosphate + Adenylyl sulfate (R00530, EC 2.7.7.5). Catalysed by sulfate adenylyltransferase (ADP) / ATP adenylyltransferase: E1B28_000707 (66069783).
  Adenylyl sulfate <=> P1,P4-Bis(5'-adenosyl)tetraphosphate. Adenylyl sulfate + ATP <=> Sulfate + P1,P4-Bis(5'-adenosyl)tetraphosphate (R01618, EC 2.7.7.53). Catalysed by sulfate adenylyltransferase (ADP) / ATP adenylyltransferase: E1B28_000707.
  ADP <=> AMP. ADP + H2O <=> AMP + Orthophosphate (R00122, EC 3.6.1.5). Catalysed by Golgi apyrase: E1B28_009222.
  AMP <=> Adenosine. ATP + Adenosine <=> ADP + AMP (R00185, EC 2.7.1.20). Catalysed by adenosine kinase: E1B28_001831 (66070907).
  Adenosine <=> Adenine. Adenosine + Orthophosphate <=> Adenine + alpha-D-Ribose 1-phosphate (R01561, EC 2.4.2.1). Catalysed by purine-nucleoside phosphorylase: E1B28_006302.
  AMP <=> Adenine. AMP + Diphosphate <=> Adenine + 5-Phospho-alpha-D-ribose 1-diphosphate (R00190, EC 2.4.2.7). Catalysed by adenine phosphoribosyltransferase: E1B28_004440 (66073516).
  P1,P4-Bis(5'-adenosyl)tetraphosphate <=> ADP. ADP + ATP <=> Orthophosphate + P1,P4-Bis(5'-adenosyl)tetraphosphate (R00126, EC 2.7.7.53). Catalysed by sulfate adenylyltransferase (ADP) / ATP adenylyltransferase: E1B28_000707.
  ATP <=> 3',5'-Cyclic AMP. ATP <=> 3',5'-Cyclic AMP + Diphosphate (R00089, EC 4.6.1.1). Catalysed by adenylate cyclase: E1B28_000179.
  dATP <=> dADP. dATP + Pyruvate <=> dADP + Phosphoenolpyruvate (R01138, EC 2.7.1.40). Catalysed by pyruvate kinase: E1B28_001043.
  dADP <=> dAMP. ATP + dAMP <=> ADP + dADP (R01547, EC 2.7.4.3). Catalysed by adenylate kinase: ADK1; adenylate kinase: E1B28_001211.
  dAMP <=> Deoxyadenosine. dAMP + H2O <=> Deoxyadenosine + Orthophosphate (R02088, EC 3.1.3.5, 3.1.3.89). Catalysed by 5'-nucleotidase: E1B28_005020, E1B28_008535; 5'-deoxynucleotidase: E1B28_007134.
  Deoxyadenosine <=> Deoxyinosine. Deoxyadenosine + H2O <=> Deoxyinosine + Ammonia (R02556, EC 3.5.4.4). Catalysed by adenosine deaminase CECR1: E1B28_009034.
  Deoxyadenosine <=> Adenine. Deoxyadenosine + Orthophosphate <=> Adenine + 2-Deoxy-D-ribose 1-phosphate (R02557, EC 2.4.2.1). Catalysed by purine-nucleoside phosphorylase: E1B28_006302.
  Sulfite <=> Sulfate. Sulfite + Oxygen + H2O <=> Sulfate + Hydrogen peroxide (R00533, EC 1.8.3.1). Catalysed by sulfite oxidase: E1B28_011335 (66080410), E1B28_012073 (66081148).
  Hydrogen sulfide <=> S-Sulfanylglutathione. Hydrogen sulfide + Glutathione + Quinone <=> S-Sulfanylglutathione + Hydroquinone (R11929, EC 1.8.5.8). Catalysed by eukaryotic sulfide quinone oxidoreductase: E1B28_008780 (66077856).
  L-Methionine <=> L-Methionine S-oxide. L-Methionine + Thioredoxin disulfide + H2O <=> L-Methionine S-oxide + Thioredoxin (R02025, EC 1.8.4.14). Catalysed by L-methionine (R)-S-oxide reductase: E1B28_000265 (66069341).
  1-(5'-Phosphoribosyl)-5-amino-4-imidazolecarboxamide <=> 5-Amino-4-imidazolecarboxyamide. 1-(5'-Phosphoribosyl)-5-amino-4-imidazolecarboxamide + Diphosphate <=> 5-Amino-4-imidazolecarboxyamide + 5-Phospho-alpha-D-ribose 1-diphosphate (R04378, EC 2.4.2.7). Catalysed by adenine phosphoribosyltransferase: E1B28_004440.
  Hypoxanthine <=> Deoxyinosine. Deoxyinosine + Orthophosphate <=> Hypoxanthine + 2-Deoxy-D-ribose 1-phosphate (R02748, EC 2.4.2.1). Catalysed by purine-nucleoside phosphorylase: E1B28_006302.
  Dimethylallyl diphosphate <=> tRNA containing 6-isopentenyladenosine. Dimethylallyl diphosphate + tRNA adenine <=> Diphosphate + tRNA containing 6-isopentenyladenosine (R01122, EC 2.5.1.75). Catalysed by tRNA dimethylallyltransferase: E1B28_002673 (66071749).
  3-Methyl-2-oxobutanoic acid <=> [Dihydrolipoyllysine-residue (2-methylpropanoyl)transferase] S-(2-methylpropanoyl)dihydrolipoyllysine. 3-Methyl-2-oxobutanoic acid + Enzyme N6-(lipoyl)lysine <=> [Dihydrolipoyllysine-residue (2-methylpropanoyl)transferase] S-(2-methylpropanoyl)dihydrolipoyllysine + CO2 (R01701, EC 1.2.4.4). Catalysed by 2-oxoisovalerate dehydrogenase E1 component subunit alpha: E1B28_012238; 2-oxoisovalerate dehydrogenase E1 component subunit beta: DIN4.
  2-Oxobutanoate <=> 2-(alpha-Hydroxypropyl)thiamine diphosphate. 2-Oxobutanoate + Thiamin diphosphate <=> 2-(alpha-Hydroxypropyl)thiamine diphosphate + CO2 (R10996, EC 1.2.4.4). Catalysed by 2-oxoisovalerate dehydrogenase E1 component subunit alpha: E1B28_012238; 2-oxoisovalerate dehydrogenase E1 component subunit beta: DIN4.
  2-(alpha-Hydroxypropyl)thiamine diphosphate <=> Enzyme N6-(S-propyldihydrolipoyl)lysine. 2-(alpha-Hydroxypropyl)thiamine diphosphate + Enzyme N6-(lipoyl)lysine <=> Enzyme N6-(S-propyldihydrolipoyl)lysine + Thiamin diphosphate (R10997, EC 1.2.4.4). Catalysed by 2-oxoisovalerate dehydrogenase E1 component subunit alpha: E1B28_012238; 2-oxoisovalerate dehydrogenase E1 component subunit beta: DIN4.
